One subsystem of AGORA2 Staphylococcus aureus M0408, a genome-scale metabolic model of Staphylococcus aureus M0408, version 2.01: 4 reactions and 5 genes.

reaction | equation | compartment | EC | gene rule | PMID
acetolactate decarboxylase | (S)-2-Acetolactate + proton => (R)-Acetoin + Carbon dioxide | cytosol | 4.1.1.5 | SYY_RS08390 or SYY_RS04980 | -
acetoin dehydrogenase complex | (R)-Acetoin + Coenzyme A + Nicotinamide adenine dinucleotide <=> Acetaldehyde + Acetyl-CoA + proton + Nicotinamide adenine dinucleotide - reduced | cytosol | 2.3.1.190 | - | -
R R butanediol dehydrogenase | R R 2 3 Butanediol + Nicotinamide adenine dinucleotide <=> (R)-Acetoin + proton + Nicotinamide adenine dinucleotide - reduced | cytosol | 1.1.1.4 | SYY_RS07410 | -
acyl-CoA dehydrogenase (butanoyl-CoA) | crotonoyl-CoA(4-) + proton + Nicotinamide adenine dinucleotide - reduced <=> Butanoyl-CoA + Nicotinamide adenine dinucleotide | cytosol | 1.3.8.1 | SYY_RS05340 or SYY_RS07170 | -

Subsystem: Butanoate metabolism